Biosynthesis of amino acids - Endozoicomonas sp. GU-1
KEGG pathway eng01230
Organism: Endozoicomonas sp. GU-1 (Prokaryotes > Bacteria > other Gammaproteobacteria > Endozoicomonas)
The steps and any description are KEGG's general ones. This genome's genes are matched to them by orthology.
Only part of this genome's gene assignments is listed here.
Class: Pathway map

## Valine/isoleucine biosynthesis, pyruvate => valine / 2-oxobutanoate => isoleucine (module M00019, complete in this genome)
1. Pyruvate => (S)-2-Acetolactate. (S)-2-Acetolactate + CO2 <=> 2 Pyruvate (R00226, EC 2.2.1.6). Catalysed by acetolactate synthase I/II/III large subunit: O2T12_01525; acetolactate synthase I/III small subunit: ilvN (O2T12_01530); acetolactate synthase II small subunit: ilvM (O2T12_03985).
2. (S)-2-Acetolactate <=> 3-Hydroxy-3-methyl-2-oxobutanoic acid (R05071, EC 1.1.1.86). Catalysed by ketol-acid reductoisomerase: ilvC (O2T12_01565).
3. 3-Hydroxy-3-methyl-2-oxobutanoic acid => (R)-2,3-Dihydroxy-3-methylbutanoate. (R)-2,3-Dihydroxy-3-methylbutanoate + NADP+ <=> 3-Hydroxy-3-methyl-2-oxobutanoic acid + NADPH + H+ (R04440, EC 1.1.1.86). Catalysed by ketol-acid reductoisomerase: ilvC.
- Alternative to steps 2-3: (S)-2-Acetolactate => (R)-2,3-Dihydroxy-3-methylbutanoate. (R)-2,3-Dihydroxy-3-methylbutanoate + NADP+ <=> (S)-2-Acetolactate + NADPH + H+ (R04439, EC 1.1.1.86). Catalysed by ketol-acid reductoisomerase: ilvC.
4. (R)-2,3-Dihydroxy-3-methylbutanoate => 3-Methyl-2-oxobutanoic acid. (R)-2,3-Dihydroxy-3-methylbutanoate <=> 3-Methyl-2-oxobutanoic acid + H2O (R04441, EC 4.2.1.9). Catalysed by dihydroxy-acid dehydratase: ilvD (O2T12_06475).
5. 3-Methyl-2-oxobutanoic acid <=> L-Valine. L-Valine + 2-Oxoglutarate <=> 3-Methyl-2-oxobutanoic acid + L-Glutamate (R01214, EC 2.6.1.42). Catalysed by branched-chain amino acid aminotransferase: O2T12_23090.
6. New starting compound: 2-Oxobutanoate => (S)-2-Aceto-2-hydroxybutanoate. Pyruvate + 2-Oxobutanoate <=> (S)-2-Aceto-2-hydroxybutanoate + CO2 (R08648, EC 2.2.1.6). Catalysed by acetolactate synthase I/II/III large subunit: O2T12_01525; acetolactate synthase I/III small subunit: ilvN; acetolactate synthase II small subunit: ilvM.
7. (S)-2-Aceto-2-hydroxybutanoate <=> (R)-3-Hydroxy-3-methyl-2-oxopentanoate (R05069, EC 1.1.1.86). Catalysed by ketol-acid reductoisomerase: ilvC.
8. (R)-3-Hydroxy-3-methyl-2-oxopentanoate => (R)-2,3-Dihydroxy-3-methylpentanoate. (R)-2,3-Dihydroxy-3-methylpentanoate + NADP+ <=> (R)-3-Hydroxy-3-methyl-2-oxopentanoate + NADPH + H+ (R05068, EC 1.1.1.86). Catalysed by ketol-acid reductoisomerase: ilvC.
9. (R)-2,3-Dihydroxy-3-methylpentanoate => (S)-3-Methyl-2-oxopentanoic acid. (R)-2,3-Dihydroxy-3-methylpentanoate <=> (S)-3-Methyl-2-oxopentanoic acid + H2O (R05070, EC 4.2.1.9). Catalysed by dihydroxy-acid dehydratase: ilvD.
10. (S)-3-Methyl-2-oxopentanoic acid <=> L-Isoleucine. L-Isoleucine + 2-Oxoglutarate <=> (S)-3-Methyl-2-oxopentanoic acid + L-Glutamate (R02199, EC 2.6.1.42). Catalysed by branched-chain amino acid aminotransferase: O2T12_23090.

## Glycolysis, core module involving three-carbon compounds (module M00002, complete in this genome)
1. Glycerone phosphate <=> D-Glyceraldehyde 3-phosphate. D-Glyceraldehyde 3-phosphate <=> Glycerone phosphate (R01015, EC 5.3.1.1). Catalysed by triosephosphate isomerase (TIM): tpiA (O2T12_03785).
2. D-Glyceraldehyde 3-phosphate <=> 3-Phospho-D-glyceroyl phosphate. D-Glyceraldehyde 3-phosphate + Orthophosphate + NAD+ <=> 3-Phospho-D-glyceroyl phosphate + NADH + H+ (R01061, EC 1.2.1.12). Catalysed by glyceraldehyde 3-phosphate dehydrogenase (phosphorylating): gap (O2T12_19855).
3. 3-Phospho-D-glyceroyl phosphate <=> 3-Phospho-D-glycerate. ATP + 3-Phospho-D-glycerate <=> ADP + 3-Phospho-D-glyceroyl phosphate (R01512, EC 2.7.2.3). Catalysed by phosphoglycerate kinase: O2T12_23495.
4. 3-Phospho-D-glycerate <=> 2-Phospho-D-glycerate. 2-Phospho-D-glycerate <=> 3-Phospho-D-glycerate (R01518, EC 5.4.2.12). Catalysed by 2,3-bisphosphoglycerate-independent phosphoglycerate mutase: gpmM (O2T12_22020).
5. 2-Phospho-D-glycerate <=> Phosphoenolpyruvate. 2-Phospho-D-glycerate <=> Phosphoenolpyruvate + H2O (R00658, EC 4.2.1.11). Catalysed by enolase 1/2/3: eno (O2T12_15235).
6. Phosphoenolpyruvate => Pyruvate. ATP + Pyruvate <=> ADP + Phosphoenolpyruvate (R00200, EC 2.7.1.40). Catalysed by pyruvate kinase: pykF (O2T12_13910), pyk (O2T12_19850).

## Threonine biosynthesis, aspartate => homoserine => threonine (module M00018, complete in this genome)
1. L-Aspartate => 4-Phospho-L-aspartate. ATP + L-Aspartate <=> ADP + 4-Phospho-L-aspartate (R00480, EC 2.7.2.4). Catalysed by aspartate kinase: O2T12_15075.
2. 4-Phospho-L-aspartate => L-Aspartate 4-semialdehyde. L-Aspartate 4-semialdehyde + Orthophosphate + NADP+ <=> 4-Phospho-L-aspartate + NADPH + H+ (R02291, EC 1.2.1.11). Catalysed by aspartate-semialdehyde dehydrogenase: O2T12_15970, asd (O2T12_15980).
3. L-Aspartate 4-semialdehyde => L-Homoserine. L-Homoserine + NAD+ <=> L-Aspartate 4-semialdehyde + NADH + H+ (R01773, EC 1.1.1.3). Catalysed by homoserine dehydrogenase: O2T12_11045. Alternatively: L-Homoserine + NADP+ <=> L-Aspartate 4-semialdehyde + NADPH + H+ (R01775, EC 1.1.1.3). Catalysed by homoserine dehydrogenase: O2T12_11045.
4. L-Homoserine => O-Phospho-L-homoserine. ATP + L-Homoserine <=> ADP + O-Phospho-L-homoserine (R01771, EC 2.7.1.39). Catalysed by phosphoserine / homoserine phosphotransferase: thrH (O2T12_13975); homoserine kinase type II: O2T12_00530.
5. O-Phospho-L-homoserine => L-Threonine. O-Phospho-L-homoserine + H2O <=> L-Threonine + Orthophosphate (R01466, EC 4.2.3.1). Catalysed by threonine synthase: thrC (O2T12_11040).

## Serine biosynthesis, glycerate-3P => serine (module M00020, complete in this genome)
1. 3-Phospho-D-glycerate <=> 3-Phosphonooxypyruvate. 3-Phospho-D-glycerate + NAD+ <=> 3-Phosphonooxypyruvate + NADH + H+ (R01513, EC 1.1.1.95). Catalysed by D-3-phosphoglycerate dehydrogenase / 2-oxoglutarate reductase: serA (O2T12_24495).
2. 3-Phosphonooxypyruvate <=> O-Phospho-L-serine. O-Phospho-L-serine + 2-Oxoglutarate <=> 3-Phosphonooxypyruvate + L-Glutamate (R04173, EC 2.6.1.52). Catalysed by phosphoserine aminotransferase: serC (O2T12_11285).
3. O-Phospho-L-serine => L-Serine. O-Phospho-L-serine + H2O <=> L-Serine + Orthophosphate (R00582, EC 3.1.3.3). Catalysed by phosphoserine / homoserine phosphotransferase: thrH.

## Citrate cycle, first carbon oxidation, oxaloacetate => 2-oxoglutarate (module M00010, complete in this genome)
1. Oxaloacetate + Acetyl-CoA => Citrate. Citrate + CoA <=> Acetyl-CoA + H2O + Oxaloacetate (R00351, EC 2.3.3.1, 2.3.3.5). Catalysed by citrate synthase: gltA (O2T12_16870); 2-methylcitrate synthase: prpC (O2T12_13955).
2. Citrate => Isocitrate. Citrate <=> cis-Aconitate + H2O (R01325, EC 4.2.1.3). Catalysed by aconitate hydratase 2 / 2-methylisocitrate dehydratase: acnB (O2T12_14680). Then: Isocitrate <=> cis-Aconitate + H2O (R01900, EC 4.2.1.3). Catalysed by aconitate hydratase 2 / 2-methylisocitrate dehydratase: acnB. Alternatively: Citrate <=> Isocitrate (R01324, EC 4.2.1.3). Catalysed by aconitate hydratase 2 / 2-methylisocitrate dehydratase: acnB.
3. Isocitrate => 2-Oxoglutarate. Isocitrate + NADP+ <=> Oxalosuccinate + NADPH + H+ (R01899, EC 1.1.1.42). Catalysed by isocitrate dehydrogenase: icd (O2T12_13850). Then: Oxalosuccinate <=> 2-Oxoglutarate + CO2 (R00268, EC 1.1.1.42). Catalysed by isocitrate dehydrogenase: icd. Alternatively: Isocitrate + NADP+ <=> 2-Oxoglutarate + CO2 + NADPH + H+ (R00267, EC 1.1.1.42). Catalysed by isocitrate dehydrogenase: icd.

## Proline biosynthesis, glutamate => proline (module M00015, complete in this genome)
1. L-Glutamate => L-Glutamyl 5-phosphate. ATP + L-Glutamate <=> ADP + L-Glutamyl 5-phosphate (R00239, EC 2.7.2.11). Catalysed by glutamate 5-kinase: proB (O2T12_05860).
2. L-Glutamyl 5-phosphate => L-Glutamate 5-semialdehyde. L-Glutamate 5-semialdehyde + Orthophosphate + NADP+ <=> L-Glutamyl 5-phosphate + NADPH + H+ (R03313, EC 1.2.1.41). Catalysed by glutamate-5-semialdehyde dehydrogenase: O2T12_06400.
3. L-Glutamate 5-semialdehyde => (S)-1-Pyrroline-5-carboxylate. L-Glutamate 5-semialdehyde <=> (S)-1-Pyrroline-5-carboxylate + H2O (R03314). Non-enzymatic.
4. (S)-1-Pyrroline-5-carboxylate => L-Proline. L-Proline + NADP+ <=> (S)-1-Pyrroline-5-carboxylate + NADPH + H+ (R01251, EC 1.5.1.2). Catalysed by pyrroline-5-carboxylate reductase: proC (O2T12_23020).

## Arginine biosynthesis, ornithine => arginine (module M00844, complete in this genome)
1. Carbamoyl phosphate + L-Ornithine => L-Citrulline. Carbamoyl phosphate + L-Ornithine <=> Orthophosphate + L-Citrulline (R01398, EC 2.1.3.3). Catalysed by ornithine carbamoyltransferase: argF (O2T12_19680).
2. L-Citrulline + L-Aspartate => N-(L-Arginino)succinate. ATP + L-Citrulline + L-Aspartate <=> AMP + Diphosphate + N-(L-Arginino)succinate (R01954, EC 6.3.4.5). Catalysed by argininosuccinate synthase: O2T12_17855.
3. N-(L-Arginino)succinate => L-Arginine + Fumarate. N-(L-Arginino)succinate <=> Fumarate + L-Arginine (R01086, EC 4.3.2.1). Catalysed by argininosuccinate lyase: argH (O2T12_23160).

## Cysteine biosynthesis, serine => cysteine (module M00021, complete in this genome)
1. L-Serine => O-Acetyl-L-serine. L-Serine + Acetyl-CoA <=> O-Acetyl-L-serine + CoA (R00586, EC 2.3.1.30). Catalysed by serine O-acetyltransferase: cysE (O2T12_10775).
2. O-Acetyl-L-serine + Hydrogen sulfide => L-Cysteine. O-Acetyl-L-serine + Hydrogen sulfide <=> L-Cysteine + Acetate (R00897, EC 2.5.1.47). Catalysed by cysteine synthase: O2T12_03930, cysK (O2T12_18030).

## Lysine biosynthesis, succinyl-DAP pathway, aspartate => lysine (module M00016, partly present)
1. L-Aspartate => 4-Phospho-L-aspartate. Reaction R00480 (O2T12_15075), as in step 1 of module M00018.
2. 4-Phospho-L-aspartate => L-Aspartate 4-semialdehyde. Reaction R02291 (O2T12_15970, asd), as in step 2 of module M00018.
3. L-Aspartate 4-semialdehyde => (2S,4S)-4-Hydroxy-2,3,4,5-tetrahydrodipicolinate. L-Aspartate 4-semialdehyde + Pyruvate <=> (2S,4S)-4-Hydroxy-2,3,4,5-tetrahydrodipicolinate + H2O (R10147, EC 4.3.3.7). Catalysed by 4-hydroxy-tetrahydrodipicolinate synthase: dapA (O2T12_17545).
4. (2S,4S)-4-Hydroxy-2,3,4,5-tetrahydrodipicolinate => 2,3,4,5-Tetrahydrodipicolinate. 2,3,4,5-Tetrahydrodipicolinate + NAD+ + H2O <=> (2S,4S)-4-Hydroxy-2,3,4,5-tetrahydrodipicolinate + NADH + H+ (R04198, EC 1.17.1.8). Catalysed by 4-hydroxy-tetrahydrodipicolinate reductase: dapB (O2T12_20290). Alternatively: 2,3,4,5-Tetrahydrodipicolinate + NADP+ + H2O <=> (2S,4S)-4-Hydroxy-2,3,4,5-tetrahydrodipicolinate + NADPH + H+ (R04199, EC 1.17.1.8). Catalysed by 4-hydroxy-tetrahydrodipicolinate reductase: dapB.
5. 2,3,4,5-Tetrahydrodipicolinate => N-Succinyl-2-L-amino-6-oxoheptanedioate. Succinyl-CoA + 2,3,4,5-Tetrahydrodipicolinate + H2O <=> CoA + N-Succinyl-2-L-amino-6-oxoheptanedioate (R04365, EC 2.3.1.117). Catalysed by 2,3,4,5-tetrahydropyridine-2,6-dicarboxylate N-succinyltransferase: dapD (O2T12_08585).
6. N-Succinyl-2-L-amino-6-oxoheptanedioate => N-Succinyl-LL-2,6-diaminoheptanedioate. Reaction R04475.
7. N-Succinyl-LL-2,6-diaminoheptanedioate => LL-2,6-Diaminoheptanedioate. N-Succinyl-LL-2,6-diaminoheptanedioate + H2O <=> Succinate + LL-2,6-Diaminoheptanedioate (R02734, EC 3.5.1.18). Catalysed by succinyl-diaminopimelate desuccinylase: dapE (O2T12_05665).
8. LL-2,6-Diaminoheptanedioate <=> meso-2,6-Diaminoheptanedioate (R02735, EC 5.1.1.7). Catalysed by diaminopimelate epimerase: dapF (O2T12_21945).
9. meso-2,6-Diaminoheptanedioate => L-Lysine. meso-2,6-Diaminoheptanedioate <=> L-Lysine + CO2 (R00451, EC 4.1.1.20). Catalysed by diaminopimelate decarboxylase: lysA (O2T12_21940), O2T12_23150.

## Methionine biosynthesis, aspartate => homoserine => methionine (module M00017, partly present)
1. L-Aspartate => 4-Phospho-L-aspartate. Reaction R00480 (O2T12_15075), as in step 1 of module M00018.
2. 4-Phospho-L-aspartate => L-Aspartate 4-semialdehyde. Reaction R02291 (O2T12_15970, asd), as in step 2 of module M00018.
3. L-Aspartate 4-semialdehyde => L-Homoserine. Reaction R01773 (O2T12_11045), as in step 3 of module M00018. Alternatively: Reaction R01775 (O2T12_11045), as in step 3 of module M00018.
4. L-Homoserine => O-Succinyl-L-homoserine. Succinyl-CoA + L-Homoserine <=> CoA + O-Succinyl-L-homoserine (R01777, EC 2.3.1.46). Catalysed by homoserine O-acetyltransferase/O-succinyltransferase: O2T12_18035, O2T12_23235.
5. O-Succinyl-L-homoserine => L-Cystathionine. Reaction R03260.
6. From the product of step 3: L-Homoserine => O-Phospho-L-homoserine. Reaction R01771 (thrH, O2T12_00530), as in step 4 of module M00018.
7. O-Phospho-L-homoserine => L-Cystathionine. Reaction R13363.
8. L-Cystathionine => L-Homocysteine. L-Cystathionine + H2O <=> L-Homocysteine + Ammonia + Pyruvate (R01286, EC 4.4.1.13). Catalysed by cysteine-S-conjugate beta-lyase: O2T12_18795.
9. L-Homocysteine => L-Methionine. 5-Methyltetrahydrofolate + L-Homocysteine <=> Tetrahydrofolate + L-Methionine (R00946, EC 2.1.1.13). Catalysed by 5-methyltetrahydrofolate--homocysteine methyltransferase: metH (O2T12_12370). Alternatively: 5-Methyltetrahydropteroyltri-L-glutamate + L-Homocysteine <=> Tetrahydropteroyltri-L-glutamate + L-Methionine (R04405, EC 2.1.1.14). Catalysed by 5-methyltetrahydropteroyltriglutamate--homocysteine methyltransferase: metE (O2T12_20680).

## Histidine biosynthesis, PRPP => histidine (module M00026, partly present)
1. 5-Phospho-alpha-D-ribose 1-diphosphate => 1-(5-Phospho-D-ribosyl)-ATP. 1-(5-Phospho-D-ribosyl)-ATP + Diphosphate <=> ATP + 5-Phospho-alpha-D-ribose 1-diphosphate (R01071, EC 2.4.2.17). Catalysed by ATP phosphoribosyltransferase: hisG (O2T12_21615).
2. 1-(5-Phospho-D-ribosyl)-ATP => Phosphoribosyl-AMP. 1-(5-Phospho-D-ribosyl)-ATP + H2O <=> Phosphoribosyl-AMP + Diphosphate (R04035, EC 3.6.1.31). Catalysed by phosphoribosyl-ATP pyrophosphohydrolase: O2T12_07525.
3. Phosphoribosyl-AMP => 5-(5-Phospho-D-ribosylaminoformimino)-1-(5-phosphoribosyl)-imidazole-4-carboxamide. Phosphoribosyl-AMP + H2O <=> 5-(5-Phospho-D-ribosylaminoformimino)-1-(5-phosphoribosyl)-imidazole-4-carboxamide (R04037, EC 3.5.4.19). Catalysed by phosphoribosyl-AMP cyclohydrolase: hisI (O2T12_07520).
4. 5-(5-Phospho-D-ribosylaminoformimino)-1-(5-phosphoribosyl)-imidazole-4-carboxamide <=> N-(5'-Phospho-D-1'-ribulosylformimino)-5-amino-1-(5''-phospho-D-ribosyl)-4-imidazolecarboxamide (R04640, EC 5.3.1.16). Catalysed by phosphoribosylformimino-5-aminoimidazole carboxamide ribotide isomerase: hisA (O2T12_24200).
5. N-(5'-Phospho-D-1'-ribulosylformimino)-5-amino-1-(5''-phospho-D-ribosyl)-4-imidazolecarboxamide => D-erythro-1-(Imidazol-4-yl)glycerol 3-phosphate. N-(5'-Phospho-D-1'-ribulosylformimino)-5-amino-1-(5''-phospho-D-ribosyl)-4-imidazolecarboxamide + L-Glutamine <=> D-erythro-1-(Imidazol-4-yl)glycerol 3-phosphate + 1-(5'-Phosphoribosyl)-5-amino-4-imidazolecarboxamide + L-Glutamate (R04558, EC 4.3.2.10). Catalysed by imidazole glycerol-phosphate synthase subunit HisF: hisF (O2T12_24190).
6. D-erythro-1-(Imidazol-4-yl)glycerol 3-phosphate => 3-(Imidazol-4-yl)-2-oxopropyl phosphate. D-erythro-1-(Imidazol-4-yl)glycerol 3-phosphate <=> 3-(Imidazol-4-yl)-2-oxopropyl phosphate + H2O (R03457, EC 4.2.1.19). Catalysed by imidazoleglycerol-phosphate dehydratase: hisB (O2T12_24210).
7. 3-(Imidazol-4-yl)-2-oxopropyl phosphate => L-Histidinol phosphate. L-Histidinol phosphate + 2-Oxoglutarate <=> 3-(Imidazol-4-yl)-2-oxopropyl phosphate + L-Glutamate (R03243, EC 2.6.1.9). Catalysed by histidinol-phosphate aminotransferase: O2T12_03065, hisC (O2T12_11310).
8. L-Histidinol phosphate => L-Histidinol. Reaction R03013.
9. L-Histidinol => L-Histidinal. L-Histidinol + NAD+ <=> L-Histidinal + NADH + H+ (R03012, EC 1.1.1.23). Catalysed by histidinol dehydrogenase: hisD (O2T12_21610).
10. L-Histidinal => L-Histidine. L-Histidinal + H2O + NAD+ <=> L-Histidine + NADH + H+ (R01163, EC 1.1.1.23). Catalysed by histidinol dehydrogenase: hisD.

## Tryptophan biosynthesis, chorismate => tryptophan (module M00023, partly present)
1. Chorismate => Anthranilate. Chorismate + Ammonia <=> Anthranilate + Pyruvate + H2O (R00985, EC 4.1.3.27). Catalysed by anthranilate synthase component I: trpE (O2T12_06030); anthranilate synthase component II: O2T12_06025. Alternatively: Chorismate + L-Glutamine <=> Anthranilate + Pyruvate + L-Glutamate (R00986, EC 4.1.3.27). Catalysed by anthranilate synthase component I: trpE; anthranilate synthase component II: O2T12_06025.
2. Anthranilate => N-(5-Phospho-D-ribosyl)anthranilate. N-(5-Phospho-D-ribosyl)anthranilate + Diphosphate <=> Anthranilate + 5-Phospho-alpha-D-ribose 1-diphosphate (R01073, EC 2.4.2.18). Catalysed by anthranilate phosphoribosyltransferase: trpD (O2T12_06020).
3. N-(5-Phospho-D-ribosyl)anthranilate <=> 1-(2-Carboxyphenylamino)-1-deoxy-D-ribulose 5-phosphate (R03509, EC 5.3.1.24). Catalysed by phosphoribosylanthranilate isomerase: O2T12_14950.
4. 1-(2-Carboxyphenylamino)-1-deoxy-D-ribulose 5-phosphate => Indoleglycerol phosphate. 1-(2-Carboxyphenylamino)-1-deoxy-D-ribulose 5-phosphate <=> Indoleglycerol phosphate + CO2 + H2O (R03508, EC 4.1.1.48). Catalysed by indole-3-glycerol phosphate synthase: trpC (O2T12_06015).
5. Indoleglycerol phosphate => L-Tryptophan. L-Serine + Indoleglycerol phosphate <=> L-Tryptophan + D-Glyceraldehyde 3-phosphate + H2O (R02722, EC 4.2.1.20). Catalysed by tryptophan synthase beta chain: trpB (O2T12_14945).

## Arginine biosynthesis, glutamate => acetylcitrulline => arginine (module M00845, partly present)
1. L-Glutamate => N-Acetyl-L-glutamate. Acetyl-CoA + L-Glutamate <=> CoA + N-Acetyl-L-glutamate (R00259, EC 2.3.1.1). Catalysed by glutamate N-acetyltransferase / amino-acid N-acetyltransferase: argJ (O2T12_18020); amino-acid N-acetyltransferase: argA (O2T12_04690).
2. N-Acetyl-L-glutamate => N-Acetyl-L-glutamate 5-phosphate. ATP + N-Acetyl-L-glutamate <=> ADP + N-Acetyl-L-glutamate 5-phosphate (R02649, EC 2.7.2.8). Catalysed by acetylglutamate kinase: argB (O2T12_00255).
3. N-Acetyl-L-glutamate 5-phosphate => N-Acetyl-L-glutamate 5-semialdehyde. N-Acetyl-L-glutamate 5-semialdehyde + Orthophosphate + NADP+ <=> N-Acetyl-L-glutamate 5-phosphate + NADPH + H+ (R03443, EC 1.2.1.38). Catalysed by N-acetyl-gamma-glutamyl-phosphate reductase: argC (O2T12_20715).
4. N-Acetyl-L-glutamate 5-semialdehyde => N-Acetylornithine. Reaction R02283.
5. N-Acetylornithine + Carbamoyl phosphate => N-Acetyl-L-citrulline. Reaction R07245.
6. N-Acetyl-L-citrulline => L-Citrulline. N-Acetyl-L-citrulline + H2O <=> Acetate + L-Citrulline (R09107, EC 3.5.1.16). Catalysed by acetylornithine deacetylase: argE (O2T12_04685).
7. L-Citrulline + L-Aspartate => N-(L-Arginino)succinate. Reaction R01954 (O2T12_17855), as in step 2 of module M00844.
8. N-(L-Arginino)succinate => L-Arginine + Fumarate. Reaction R01086 (argH), as in step 3 of module M00844.

## Ornithine biosynthesis, glutamate => ornithine (module M00028, partly present)
1. L-Glutamate => N-Acetyl-L-glutamate. Reaction R00259 (argJ, argA), as in step 1 of module M00845.
2. N-Acetyl-L-glutamate => N-Acetyl-L-glutamate 5-phosphate. Reaction R02649 (argB), as in step 2 of module M00845.
3. N-Acetyl-L-glutamate 5-phosphate => N-Acetyl-L-glutamate 5-semialdehyde. Reaction R03443 (argC), as in step 3 of module M00845.
4. N-Acetyl-L-glutamate 5-semialdehyde => N-Acetylornithine. Reaction R02283.
5. N-Acetylornithine => L-Ornithine. N-Acetylornithine + H2O <=> Acetate + L-Ornithine (R00669, EC 3.5.1.16). Catalysed by acetylornithine deacetylase: argE. Alternatively: N-Acetylornithine + L-Glutamate <=> L-Ornithine + N-Acetyl-L-glutamate (R02282, EC 2.3.1.35). Catalysed by glutamate N-acetyltransferase / amino-acid N-acetyltransferase: argJ.

## Pentose phosphate pathway, non-oxidative phase, fructose-6P => ribose-5P (module M00007, partly present)
1. D-Fructose 6-phosphate + D-Glyceraldehyde 3-phosphate <=> D-Erythrose 4-phosphate + D-Xylulose 5-phosphate (R01067, EC 2.2.1.1). Catalysed by transketolase: tkt (O2T12_23420).
2. D-Erythrose 4-phosphate + D-Fructose 6-phosphate <=> Sedoheptulose 7-phosphate + D-Glyceraldehyde 3-phosphate. Sedoheptulose 7-phosphate + D-Glyceraldehyde 3-phosphate <=> D-Erythrose 4-phosphate + D-Fructose 6-phosphate (R08575, EC 2.2.1.2). Catalysed by transaldolase: tal (O2T12_03035).
3. Sedoheptulose 7-phosphate + D-Glyceraldehyde 3-phosphate <=> D-Ribose 5-phosphate + D-Xylulose 5-phosphate (R01641, EC 2.2.1.1). Catalysed by transketolase: tkt.
4. D-Xylulose 5-phosphate <=> D-Ribulose 5-phosphate. D-Ribulose 5-phosphate <=> D-Xylulose 5-phosphate (R01529, EC 5.1.3.1). Catalysed by ribulose-phosphate 3-epimerase: rpe (O2T12_06045).
5. D-Ribulose 5-phosphate <=> D-Ribose 5-phosphate. Reaction R01056.

## Phenylalanine biosynthesis, chorismate => phenylpyruvate => phenylalanine (module M00024, partly present)
1. Chorismate <=> Prephenate (R01715, EC 5.4.99.5). Catalysed by chorismate mutase: O2T12_00105; chorismate mutase / prephenate dehydratase: pheA (O2T12_11290).
2. Prephenate => Phenylpyruvate. Prephenate <=> Phenylpyruvate + H2O + CO2 (R01373, EC 4.2.1.51). Catalysed by chorismate mutase / prephenate dehydratase: pheA.
3. Phenylpyruvate => L-Phenylalanine. L-Phenylalanine + 2-Oxoglutarate <=> Phenylpyruvate + L-Glutamate (R00694, EC 2.6.1.1, 2.6.1.9). Catalysed by aspartate aminotransferase: O2T12_11365; histidinol-phosphate aminotransferase: O2T12_03065, hisC.

## Isoleucine biosynthesis, pyruvate => 2-oxobutanoate (module M00535, partly present)
1. Pyruvate => (R)-2-Methylmalate. Reaction R07399.
2. (R)-2-Methylmalate => 2-Methylmaleate. (R)-2-Methylmalate <=> 2-Methylmaleate + H2O (R03896, EC 4.2.1.35). Catalysed by 3-isopropylmalate/(R)-2-methylmalate dehydratase large subunit: leuC (O2T12_15995); 3-isopropylmalate/(R)-2-methylmalate dehydratase small subunit: leuD (O2T12_15990).
3. 2-Methylmaleate => D-erythro-3-Methylmalate. 2-Methylmaleate + H2O <=> D-erythro-3-Methylmalate (R03898, EC 4.2.1.35). Catalysed by 3-isopropylmalate/(R)-2-methylmalate dehydratase large subunit: leuC; 3-isopropylmalate/(R)-2-methylmalate dehydratase small subunit: leuD.
4. D-erythro-3-Methylmalate => 2-Oxobutanoate. 2-Oxobutanoate + CO2 + NADH + H+ <=> D-erythro-3-Methylmalate + NAD+ (R00994, EC 1.1.1.85). Catalysed by 3-isopropylmalate dehydrogenase: leuB (O2T12_15985).

## Formaldehyde assimilation, ribulose monophosphate pathway (module M00345, partly present)
1. D-Ribulose 5-phosphate + Formaldehyde <=> D-arabino-Hex-3-ulose 6-phosphate. Reaction R05338.
2. D-arabino-Hex-3-ulose 6-phosphate <=> D-Fructose 6-phosphate. Reaction R05339.
3. D-Fructose 6-phosphate <=> D-Fructose 1,6-bisphosphate. ATP + D-Fructose 6-phosphate <=> ADP + D-Fructose 1,6-bisphosphate (R00756, EC 2.7.1.11). Catalysed by 6-phosphofructokinase 1: pfkA (O2T12_19845); ATP-dependent phosphofructokinase / diphosphate-dependent phosphofructokinase: O2T12_06335.
4. D-Fructose 1,6-bisphosphate <=> D-Glyceraldehyde 3-phosphate. D-Fructose 1,6-bisphosphate <=> Glycerone phosphate + D-Glyceraldehyde 3-phosphate (R01068, EC 4.1.2.13). Catalysed by fructose-bisphosphate aldolase, class II: fbaA (O2T12_19870).

## Further reactions
- Phosphoenolpyruvate + D-Erythrose 4-phosphate => 2-Dehydro-3-deoxy-D-arabino-heptonate 7-phosphate. Phosphoenolpyruvate + D-Erythrose 4-phosphate + H2O <=> 2-Dehydro-3-deoxy-D-arabino-heptonate 7-phosphate + Orthophosphate (R01826, EC 2.5.1.54). Catalysed by 3-deoxy-7-phosphoheptulonate synthase: O2T12_08905, O2T12_13995.
- 3-Dehydroquinate => 3-Dehydroshikimate. 3-Dehydroquinate <=> 3-Dehydroshikimate + H2O (R03084, EC 4.2.1.10). Catalysed by 3-dehydroquinate dehydratase II: aroQ (O2T12_07705).
- 3-Dehydroshikimate => Shikimate. Shikimate + NADP+ <=> 3-Dehydroshikimate + NADPH + H+ (R02413, EC 1.1.1.25). Catalysed by shikimate dehydrogenase: aroE (O2T12_00935).
- Shikimate => Shikimate 3-phosphate. ATP + Shikimate <=> ADP + Shikimate 3-phosphate (R02412, EC 2.7.1.71). Catalysed by shikimate kinase: aroK (O2T12_07615).
- L-Threonine => 2-Oxobutanoate. L-Threonine <=> 2-Oxobutanoate + Ammonia (R00996, EC 4.3.1.19). Catalysed by threonine dehydratase: ilvA (O2T12_06140), O2T12_13905.
- L-Methionine => S-Adenosyl-L-methionine. Orthophosphate + Diphosphate + S-Adenosyl-L-methionine <=> ATP + L-Methionine + H2O (R00177, EC 2.5.1.6). Catalysed by S-adenosylmethionine synthetase: metK (O2T12_23400).
- S-Adenosyl-L-homocysteine => S-Ribosyl-L-homocysteine. S-Adenosyl-L-homocysteine + H2O <=> S-Ribosyl-L-homocysteine + Adenine (R00194, EC 3.2.2.9). Catalysed by adenosylhomocysteine nucleosidase: O2T12_08325.
- 3-(4-Hydroxyphenyl)pyruvate => L-Tyrosine. L-Tyrosine + 2-Oxoglutarate <=> 3-(4-Hydroxyphenyl)pyruvate + L-Glutamate (R00734, EC 2.6.1.1, 2.6.1.9). Catalysed by aspartate aminotransferase: O2T12_11365; histidinol-phosphate aminotransferase: O2T12_03065, hisC.
- L-Arogenate => L-Phenylalanine. L-Arogenate <=> L-Phenylalanine + H2O + CO2 (R00691, EC 4.2.1.51). Catalysed by chorismate mutase / prephenate dehydratase: pheA.
- D-Ribose 5-phosphate => 5-Phospho-alpha-D-ribose 1-diphosphate. ATP + D-Ribose 5-phosphate <=> AMP + 5-Phospho-alpha-D-ribose 1-diphosphate (R01049, EC 2.7.6.1). Catalysed by ribose-phosphate pyrophosphokinase: O2T12_08075.
- 3-Methyl-2-oxobutanoic acid => alpha-Isopropylmalate. alpha-Isopropylmalate + CoA <=> Acetyl-CoA + 3-Methyl-2-oxobutanoic acid + H2O (R01213, EC 2.3.3.13). Catalysed by 2-isopropylmalate synthase: O2T12_08025.
- alpha-Isopropylmalate => (2R,3S)-3-Isopropylmalate. (2R,3S)-3-Isopropylmalate <=> alpha-Isopropylmalate (R10170, EC 4.2.1.33). Catalysed by 3-isopropylmalate/(R)-2-methylmalate dehydratase large subunit: leuC; 3-isopropylmalate/(R)-2-methylmalate dehydratase small subunit: leuD.
- (2R,3S)-3-Isopropylmalate => 4-Methyl-2-oxopentanoate. (2R,3S)-3-Isopropylmalate + NAD+ <=> 4-Methyl-2-oxopentanoate + CO2 + NADH + H+ (R10052, EC 1.1.1.85). Catalysed by 3-isopropylmalate dehydrogenase: leuB.
- L-Aspartate <=> Oxaloacetate. L-Aspartate + 2-Oxoglutarate <=> Oxaloacetate + L-Glutamate (R00355, EC 2.6.1.1). Catalysed by aspartate aminotransferase: O2T12_11365.
- L-Glutamate => L-Glutamine. ATP + L-Glutamate + Ammonia <=> ADP + Orthophosphate + L-Glutamine (R00253, EC 6.3.1.2). Catalysed by glutamine synthetase: glnA (O2T12_04715), O2T12_08480.
- L-Glutamine => L-Glutamate. 2 L-Glutamate + NADP+ <=> L-Glutamine + 2-Oxoglutarate + NADPH + H+ (R00114, EC 1.4.1.13). Catalysed by glutamate synthase (NADPH) large chain: gltB (O2T12_07625); glutamate synthase (NADPH) small chain: O2T12_07630.
- Glycine <=> L-Serine. 5,10-Methylenetetrahydrofolate + Glycine + H2O <=> Tetrahydrofolate + L-Serine (R00945, EC 2.1.2.1). Catalysed by glycine hydroxymethyltransferase: O2T12_06925.
- L-Serine => Pyruvate. L-Serine <=> Pyruvate + Ammonia (R00220, EC 4.3.1.17, 4.3.1.19). Catalysed by L-serine dehydratase: O2T12_09265, O2T12_12535; threonine dehydratase: ilvA, O2T12_13905.
- (S)-1-Pyrroline-5-carboxylate => L-Proline. L-Proline + NAD+ <=> (S)-1-Pyrroline-5-carboxylate + NADH + H+ (R01248, EC 1.5.1.2). Catalysed by pyrroline-5-carboxylate reductase: proC.
- O-Phospho-L-serine => L-Cysteine. O-Phospho-L-serine + Hydrogen sulfide <=> L-Cysteine + Orthophosphate (R07274, EC 2.5.1.47). Catalysed by cysteine synthase: O2T12_03930, cysK.
- L-Phenylalanine => L-Tyrosine. Tetrahydrobiopterin + L-Phenylalanine + Oxygen <=> Dihydrobiopterin + L-Tyrosine + H2O (R01795, EC 1.14.16.1). Catalysed by phenylalanine-4-hydroxylase: phhA (O2T12_14110).
- O-Acetyl-L-serine => S-Sulfo-L-cysteine. O-Acetyl-L-serine + Thiosulfate <=> S-Sulfo-L-cysteine + Acetate (R03132, EC 2.5.1.144). Catalysed by S-sulfo-L-cysteine synthase (O-acetyl-L-serine-dependent): cysM (O2T12_11200).
- L-Histidinol => L-Histidine. L-Histidinol + 2 NAD+ + H2O <=> L-Histidine + 2 NADH + 2 H+ (R01158, EC 1.1.1.23). Catalysed by histidinol dehydrogenase: hisD.
- L-Leucine <=> 4-Methyl-2-oxopentanoate. L-Leucine + 2-Oxoglutarate <=> 4-Methyl-2-oxopentanoate + L-Glutamate (R01090, EC 2.6.1.42). Catalysed by branched-chain amino acid aminotransferase: O2T12_23090.

## Modules complete in this genome
- Valine/isoleucine biosynthesis, pyruvate => valine / 2-oxobutanoate => isoleucine (M00019)
- Serine biosynthesis, glycerate-3P => serine (M00020)
- Cysteine biosynthesis, serine => cysteine (M00021)
- Citrate cycle, first carbon oxidation, oxaloacetate => 2-oxoglutarate (M00010)
- Glycolysis, core module involving three-carbon compounds (M00002)
- PRPP biosynthesis, ribose-5P => PRPP (M00005)
- Proline biosynthesis, glutamate => proline (M00015)
- Threonine biosynthesis, aspartate => homoserine => threonine (M00018)
- Isoleucine biosynthesis, threonine => 2-oxobutanoate => isoleucine (M00570)
- Leucine biosynthesis, 2-oxoisovalerate => 2-oxoisocaproate (M00432)
- Arginine biosynthesis, ornithine => arginine (M00844)
